SRR9222178.asm1 (Gibbons-Lab/2021_microbiome_course_data): Glycerophospholipid metabolism
Organism: an organism or community that the file does not name
111 reactions and 11 genes.
The model file names no subsystems; reactions are grouped by the subsystem or pathway that their identifiers have in BiGG, VMH, KEGG or MetaCyc, so a group may be only a fragment of its pathway.

- 2-Acyl-sn-glycero-3-phosphoethanolamine (n-C14:0) + ATP + Tetradecanoate (n-C14:0) => AMP + Phosphatidylethanolamine (ditetradecanoyl, n-C14:0) + Diphosphate in the cytosol. 2-acyl-glycerophospho-ethanolamine acyltransferase (n-C14:0), encoded by k141_0_5 or k141_135_94. MetaNetX MNXR94758.
- 2-Acyl-sn-glycero-3-phosphoethanolamine (n-C16:0) + ATP + Hexadecanoate (n-C16:0) => AMP + Phosphatidylethanolamine (dihexadecanoyl, n-C16:0) + Diphosphate in the cytosol. 2-acyl-glycerophospho-ethanolamine acyltransferase (n-C16:0) (EC 2.3.1.40), encoded by k141_0_5 or k141_135_94. MetaNetX MNXR94760.
- 2-Acyl-sn-glycero-3-phosphoethanolamine (n-C18:0) + ATP + Octadecanoate (n-C18:0) => AMP + Phosphatidylethanolamine (dioctadecanoyl, n-C18:0) + Diphosphate in the cytosol. 2-acyl-glycerophospho-ethanolamine acyltransferase (n-C18:0) (EC 2.3.1.40), encoded by k141_0_5 or k141_135_94. MetaNetX MNXR94762.
- 2-Acyl-sn-glycero-3-phosphoethanolamine (n-C18:1) + ATP + Octadecenoate (n-C18:1) => AMP + Phosphatidylethanolamine (dioctadec-11-enoyl, n-C18:1) + Diphosphate in the cytosol. 2-acyl-glycerophospho-ethanolamine acyltransferase (n-C18:1), encoded by k141_0_5 or k141_135_94. MetaNetX MNXR94763.
- 2-Acyl-sn-glycero-3-phosphoglycerol (n-C14:0) + ATP + Tetradecanoate (n-C14:0) => AMP + Phosphatidylglycerol (ditetradecanoyl, n-C14:0) + Diphosphate in the cytosol. 2-acyl-glycerophospho-glycerol acyltransferase (n-C14:0), encoded by k141_0_5 or k141_135_94. MetaNetX MNXR94772.
- 2-Acyl-sn-glycero-3-phosphoglycerol (n-C16:0) + ATP + Hexadecanoate (n-C16:0) => AMP + Phosphatidylglycerol (dihexadecanoyl, n-C16:0) + Diphosphate in the cytosol. 2-acyl-glycerophospho-glycerol acyltransferase (n-C16:0), encoded by k141_0_5 or k141_135_94. MetaNetX MNXR94774.
- 2 Phosphatidylglycerol (dihexadecanoyl, n-C16:0) <=> Cardiolipin (tetrahexadecanoyl, n-C16:0) + Glycerol in the cytosol. Cardiolipin synthase (n-C16:0), no gene assigned. MetaNetX MNXR96784.
- CDP-1,2-dihexadecanoylglycerol + Phosphatidylglycerol (dihexadecanoyl, n-C16:0) <=> Cardiolipin (tetrahexadecanoyl, n-C16:0) + CMP + H+ in the cytosol. CLS, no gene assigned.
- 2-Acyl-sn-glycero-3-phosphoglycerol (n-C18:0) + ATP + Octadecanoate (n-C18:0) => AMP + Phosphatidylglycerol (dioctadecanoyl, n-C18:0) + Diphosphate in the cytosol. 2-acyl-glycerophospho-glycerol acyltransferase (n-C18:0), encoded by k141_0_5 or k141_135_94. MetaNetX MNXR94776.
- 2-Acyl-sn-glycero-3-phosphoglycerol (n-C18:1) + ATP + Octadecenoate (n-C18:1) => AMP + Phosphatidylglycerol (dioctadec-11-enoyl, n-C18:1) + Diphosphate in the cytosol. 2-acyl-glycerophospho-glycerol acyltransferase (n-C18:1), encoded by k141_0_5 or k141_135_94. MetaNetX MNXR94777.
- Dodecanoyl-ACP (n-C12:0ACP) + H+ + Phosphate => Acyl carrier protein + Dodecanoly-phosphate (n-C12:0) in the cytosol. Acyl-(acyl carrier protein):phosphate acyltransferase (C12:0), encoded by k141_182_130. MetaNetX MNXR95395.
- Dodecanoly-phosphate (n-C12:0) + H2O => Dodecanoate (n-C12:0) + 2 H+ + Phosphate in the cytosol. Acylphosphatase (C12:0), no gene assigned. MetaNetX MNXR95876.
- 2-Acyl-sn-glycero-3-phosphoethanolamine (n-C12:0) + ATP + Dodecanoate (n-C12:0) => AMP + Phosphatidylethanolamine (didodecanoyl, n-C12:0) + Diphosphate in the cytosol. 2-acyl-glycerophospho-ethanolamine acyltransferase (n-C12:0), encoded by k141_0_5 or k141_135_94. MetaNetX MNXR94757.
- 2-Acyl-sn-glycero-3-phosphoglycerol (n-C12:0) + ATP + Dodecanoate (n-C12:0) => AMP + Phosphatidylglycerol (didodecanoyl, n-C12:0) + Diphosphate in the cytosol. 2-acyl-glycerophospho-glycerol acyltransferase (n-C12:0), encoded by k141_0_5 or k141_135_94. MetaNetX MNXR94771.
- H+ + Phosphate + Cis-tetradec-7-enoyl-[acyl-carrier protein] (n-C14:1) => Acyl carrier protein + Tetradecanoyl-phosphate (n-C14:1) in the cytosol. Acyl-(acyl carrier protein):phosphate acyltransferase (C14:1), encoded by k141_182_130. MetaNetX MNXR95397.
- H2O + Tetradecanoyl-phosphate (n-C14:1) => 2 H+ + Phosphate + Tetradecenoate (n-C14:1) in the cytosol. Acylphosphatase (C14:1), no gene assigned. MetaNetX MNXR95878.
- 2-Acyl-sn-glycero-3-phosphoethanolamine (n-C14:1) + ATP + Tetradecenoate (n-C14:1) => AMP + Phosphatidylethanolamine (ditetradec-7-enoyl, n-C14:1) + Diphosphate in the cytosol. 2-acyl-glycerophospho-ethanolamine acyltransferase (n-C14:1), encoded by k141_0_5 or k141_135_94. MetaNetX MNXR94759.
- 2-Acyl-sn-glycero-3-phosphoglycerol (n-C14:1) + ATP + Tetradecenoate (n-C14:1) => AMP + Phosphatidylglycerol (ditetradec-7-enoyl, n-C14:1) + Diphosphate in the cytosol. 2-acyl-glycerophospho-glycerol acyltransferase (n-C14:1), encoded by k141_0_5 or k141_135_94. MetaNetX MNXR94773.
- H+ + Cis-hexadec-9-enoyl-[acyl-carrier protein] (n-C16:1) + Phosphate => Acyl carrier protein + Hexadecanoyl-phosphate (n-C16:1) in the cytosol. Acyl-(acyl carrier protein):phosphate acyltransferase (C16:1), encoded by k141_182_130. MetaNetX MNXR95399.
- H2O + Hexadecanoyl-phosphate (n-C16:1) => 2 H+ + Hexadecenoate (n-C16:1) + Phosphate in the cytosol. Acylphosphatase (C16:1), no gene assigned. MetaNetX MNXR95880.
- 2-Acyl-sn-glycero-3-phosphoethanolamine (n-C16:1) + ATP + Hexadecenoate (n-C16:1) => AMP + Phosphatidylethanolamine (dihexadec-9enoyl, n-C16:1) + Diphosphate in the cytosol. 2-acyl-glycerophospho-ethanolamine acyltransferase (n-C16:1), encoded by k141_0_5 or k141_135_94. MetaNetX MNXR94761.
- 2-Acyl-sn-glycero-3-phosphoglycerol (n-C16:1) + ATP + Hexadecenoate (n-C16:1) => AMP + Phosphatidylglycerol (dihexadec-9-enoyl, n-C16:1) + Diphosphate in the cytosol. 2-acyl-glycerophospho-glycerol acyltransferase (n-C16:1), encoded by k141_0_5 or k141_135_94. MetaNetX MNXR94775.
- 1,2-Diacyl-sn-glycerol (didodecanoyl, n-C12:0) + ATP => ADP + H+ + 1,2-didodecanoyl-sn-glycerol 3-phosphate in the cytosol. Diacylglycerol kinase (n-C12:0), encoded by k141_143_41. MetaNetX MNXR97091.
- CTP + H+ + 1,2-didodecanoyl-sn-glycerol 3-phosphate => CDP-1,2-didodecanoylglycerol + Diphosphate in the cytosol. CDP-diacylglycerol synthetase (n-C12:0) (EC 2.7.7.41), encoded by k141_216_9. MetaNetX MNXR97154.
- CDP-1,2-didodecanoylglycerol + Glycerol 3-phosphate => CMP + H+ + Phosphatidylglycerophosphate (didodecanoyl, n-C12:0) in the cytosol. Phosphatidylglycerol synthase (n-C12:0) (EC 2.7.8.5), encoded by k141_23_1. MetaNetX MNXR102589.
- H2O + Phosphatidylglycerophosphate (didodecanoyl, n-C12:0) => Phosphatidylglycerol (didodecanoyl, n-C12:0) + Phosphate in the cytosol. Phosphatidylglycerol phosphate phosphatase (n-C14:0) (EC 3.1.3.27), encoded by k141_214_15. MetaNetX MNXR102560.
- CDP-1,2-didodecanoylglycerol + L-Serine => CMP + H+ + Phosphatidylserine (didodecanoyl, n-C12:0) in the cytosol. Phosphatidylserine syntase (n-C12:0) (EC 2.7.8.8), encoded by k141_182_1. MetaNetX MNXR103266.
- H+ + Phosphatidylserine (didodecanoyl, n-C12:0) => CO2 + Phosphatidylethanolamine (didodecanoyl, n-C12:0) in the cytosol. Phosphatidylserine decarboxylase (n-C12:0) (EC 4.1.1.65), encoded by k141_182_2. MetaNetX MNXR103229.
- 1,2-Diacyl-sn-glycerol (ditetradecanoyl, n-C14:0) + ATP => ADP + H+ + 1,2-ditetradecanoyl-sn-glycerol 3-phosphate in the cytosol. Diacylglycerol kinase (n-C14:0), encoded by k141_143_41. MetaNetX MNXR97092.
- CTP + H+ + 1,2-ditetradecanoyl-sn-glycerol 3-phosphate => CDP-1,2-ditetradecanoylglycerol + Diphosphate in the cytosol. CDP-diacylglycerol synthetase (n-C14:0) (EC 2.7.7.41), encoded by k141_216_9. MetaNetX MNXR97155.
- CDP-1,2-ditetradecanoylglycerol + Glycerol 3-phosphate => CMP + H+ + Phosphatidylglycerophosphate (ditetradecanoyl, n-C14:0) in the cytosol. Phosphatidylglycerol synthase (n-C14:0), encoded by k141_23_1. MetaNetX MNXR102590.
- H2O + Phosphatidylglycerophosphate (ditetradecanoyl, n-C14:0) => Phosphatidylglycerol (ditetradecanoyl, n-C14:0) + Phosphate in the cytosol. Phosphatidylglycerol phosphate phosphatase (n-C14:0), encoded by k141_214_15. MetaNetX MNXR102561.
- 1,2-Diacyl-sn-glycerol (ditetradec-7-enoyl, n-C14:1) + ATP => ADP + H+ + 1,2-ditetradec-7-enoyl-sn-glycerol 3-phosphate in the cytosol. Diacylglycerol kinase (n-C14:1), encoded by k141_143_41. MetaNetX MNXR97093.
- CTP + H+ + 1,2-ditetradec-7-enoyl-sn-glycerol 3-phosphate => CDP-1,2-ditetradec-7-enoylglycerol + Diphosphate in the cytosol. CDP-diacylglycerol synthetase (n-C14:1) (EC 2.7.7.41), encoded by k141_216_9. MetaNetX MNXR97156.
- CDP-1,2-ditetradec-7-enoylglycerol + Glycerol 3-phosphate => CMP + H+ + Phosphatidylglycerophosphate (ditetradec-7-enoyl, n-C14:1) in the cytosol. Phosphatidylglycerol synthase (n-C14:1), encoded by k141_23_1. MetaNetX MNXR102591.
- H2O + Phosphatidylglycerophosphate (ditetradec-7-enoyl, n-C14:1) => Phosphatidylglycerol (ditetradec-7-enoyl, n-C14:1) + Phosphate in the cytosol. Phosphatidylglycerol phosphate phosphatase (n-C14:1), encoded by k141_214_15. MetaNetX MNXR102562.
- CDP-1,2-ditetradec-7-enoylglycerol + L-Serine => CMP + H+ + Phosphatidylserine (ditetradec-7-enoyl, n-C14:1) in the cytosol. Phosphatidylserine syntase (n-C14:1), encoded by k141_182_1. MetaNetX MNXR103268.
- H+ + Phosphatidylserine (ditetradec-7-enoyl, n-C14:1) => CO2 + Phosphatidylethanolamine (ditetradec-7-enoyl, n-C14:1) in the cytosol. Phosphatidylserine decarboxylase (n-C14:1), encoded by k141_182_2. MetaNetX MNXR103231.
- 1,2-Diacyl-sn-glycerol (dihexadecanoyl, n-C16:0) + ATP => ADP + H+ + 1,2-dihexadecanoyl-sn-glycerol 3-phosphate in the cytosol. Diacylglycerol kinase (n-C16:0) (EC 2.7.1.107), encoded by k141_143_41. MetaNetX MNXR97094.
- CTP + H+ + 1,2-dihexadecanoyl-sn-glycerol 3-phosphate => CDP-1,2-dihexadecanoylglycerol + Diphosphate in the cytosol. CDP-diacylglycerol synthetase (n-C16:0) (EC 2.7.7.41), encoded by k141_216_9. MetaNetX MNXR97157.
- CDP-1,2-dihexadecanoylglycerol + Glycerol 3-phosphate => CMP + H+ + Phosphatidylglycerophosphate (dihexadecanoyl, n-C16:0) in the cytosol. Phosphatidylglycerol synthase (n-C16:0) (EC 2.7.8.5), encoded by k141_23_1. MetaNetX MNXR102592.
- H2O + Phosphatidylglycerophosphate (dihexadecanoyl, n-C16:0) => Phosphatidylglycerol (dihexadecanoyl, n-C16:0) + Phosphate in the cytosol. Phosphatidylglycerol phosphate phosphatase (n-C16:0) (EC 3.1.3.27), encoded by k141_214_15. MetaNetX MNXR102563.
- 1,2-Diacyl-sn-glycerol (dihexadec-9-enoyl, n-C16:1) + ATP => ADP + H+ + 1,2-dihexadec-9-enoyl-sn-glycerol 3-phosphate in the cytosol. Diacylglycerol kinase (n-C16:1), encoded by k141_143_41. MetaNetX MNXR97097.
- CTP + H+ + 1,2-dihexadec-9-enoyl-sn-glycerol 3-phosphate => CDP-1,2-dihexadec-9-enoylglycerol + Diphosphate in the cytosol. CDP-diacylglycerol synthetase (n-C16:1) (EC 2.7.7.41), encoded by k141_216_9. MetaNetX MNXR97159.
- CDP-1,2-dihexadec-9-enoylglycerol + Glycerol 3-phosphate => CMP + H+ + Phosphatidylglycerophosphate (dihexadec-9-enoyl, n-C16:1) in the cytosol. Phosphatidylglycerol synthase (n-C16:1) (EC 2.7.8.5), encoded by k141_23_1. MetaNetX MNXR102594.
- H2O + Phosphatidylglycerophosphate (dihexadec-9-enoyl, n-C16:1) => Phosphatidylglycerol (dihexadec-9-enoyl, n-C16:1) + Phosphate in the cytosol. Phosphatidylglycerol phosphate phosphatase (n-C16:1) (EC 3.1.3.27), encoded by k141_214_15. MetaNetX MNXR102565.
- CDP-1,2-dihexadec-9-enoylglycerol + L-Serine => CMP + H+ + Phosphatidylserine (dihexadec-9-enoyl, n-C16:1) in the cytosol. Phosphatidylserine syntase (n-C16:1) (EC 2.7.8.8), encoded by k141_182_1. MetaNetX MNXR103270.
- H+ + Phosphatidylserine (dihexadec-9-enoyl, n-C16:1) => CO2 + Phosphatidylethanolamine (dihexadec-9enoyl, n-C16:1) in the cytosol. Phosphatidylserine decarboxylase (n-C16:1) (EC 4.1.1.65), encoded by k141_182_2. MetaNetX MNXR103233.
- 1,2-Diacyl-sn-glycerol (dioctadecanoyl, n-C18:0) + ATP => ADP + H+ + 1,2-dioctadecanoyl-sn-glycerol 3-phosphate in the cytosol. Diacylglycerol kinase (n-C18:0), encoded by k141_143_41. MetaNetX MNXR97098.
- CTP + H+ + 1,2-dioctadecanoyl-sn-glycerol 3-phosphate => CDP-1,2-dioctadecanoylglycerol + Diphosphate in the cytosol. CDP-diacylglycerol synthetase (n-C18:0) (EC 2.7.7.41), encoded by k141_216_9. MetaNetX MNXR97160.
- CDP-1,2-dioctadecanoylglycerol + Glycerol 3-phosphate => CMP + H+ + Phosphatidylglycerophosphate (dioctadecanoyl, n-C18:0) in the cytosol. Phosphatidylglycerol synthase (n-C18:0) (EC 2.7.8.5), encoded by k141_23_1. MetaNetX MNXR102595.
- H2O + Phosphatidylglycerophosphate (dioctadecanoyl, n-C18:0) => Phosphatidylglycerol (dioctadecanoyl, n-C18:0) + Phosphate in the cytosol. Phosphatidylglycerol phosphate phosphatase (n-C18:0) (EC 3.1.3.27), encoded by k141_214_15. MetaNetX MNXR102566.
- 1,2-Diacyl-sn-glycerol (dioctadec-11-enoyl, n-C18:1) + ATP => ADP + H+ + 1,2-dioctadec-11-enoyl-sn-glycerol 3-phosphate in the cytosol. Diacylglycerol kinase (n-C18:1), encoded by k141_143_41. MetaNetX MNXR97100.
- CTP + H+ + 1,2-dioctadec-11-enoyl-sn-glycerol 3-phosphate => CDP-1,2-dioctadec-11-enoylglycerol + Diphosphate in the cytosol. CDP-diacylglycerol synthetase (n-C18:1) (EC 2.7.7.41), encoded by k141_216_9. MetaNetX MNXR97161.
- CDP-1,2-dioctadec-11-enoylglycerol + Glycerol 3-phosphate => CMP + H+ + Phosphatidylglycerophosphate (dioctadec-11-enoyl, n-C18:1) in the cytosol. Phosphatidylglycerol synthase (n-C18:1) (EC 2.7.8.5), encoded by k141_23_1. MetaNetX MNXR102596.
- H2O + Phosphatidylglycerophosphate (dioctadec-11-enoyl, n-C18:1) => Phosphatidylglycerol (dioctadec-11-enoyl, n-C18:1) + Phosphate in the cytosol. Phosphatidylglycerol phosphate phosphatase (n-C18:1) (EC 3.1.3.27), encoded by k141_214_15. MetaNetX MNXR102567.
- Glycerophosphoglycerol + H2O => Glycerol 3-phosphate + Glycerol + H+ in the cytosol. Glycerophosphodiester phosphodiesterase (Glycerophosphoglycerol) (EC 3.1.4.46), no gene assigned. MetaNetX MNXR100413.
- Dodecanoyl-ACP (n-C12:0ACP) + Glycerol 3-phosphate => 1-dodecanoyl-sn-glycerol 3-phosphate + Acyl carrier protein in the cytosol. Glycerol-3-phosphate acyltransferase (C12:0) (EC 2.3.1.15), encoded by k141_182_130. MetaNetX MNXR99854.
- 1-dodecanoyl-sn-glycerol 3-phosphate + Dodecanoyl-ACP (n-C12:0ACP) => Acyl carrier protein + 1,2-didodecanoyl-sn-glycerol 3-phosphate in the cytosol. 1-tetradecanoyl-sn-glycerol 3-phosphate O-acyltransferase (n-C12:0) (EC 2.3.1.51), no gene assigned. MetaNetX MNXR95558.
- Glycerol 3-phosphate + Cis-tetradec-7-enoyl-[acyl-carrier protein] (n-C14:1) => 1-tetradec-7-enoyl-sn-glycerol 3-phosphate + Acyl carrier protein in the cytosol. Glycerol-3-phosphate acyltransferase (C14:1) (EC 2.3.1.15), encoded by k141_182_130. MetaNetX MNXR99856.
- 1-tetradec-7-enoyl-sn-glycerol 3-phosphate + Cis-tetradec-7-enoyl-[acyl-carrier protein] (n-C14:1) => Acyl carrier protein + 1,2-ditetradec-7-enoyl-sn-glycerol 3-phosphate in the cytosol. 1-tetradec-7-enoyl-sn-glycerol 3-phosphate O-acyltransferase (n-C14:1) (EC 2.3.1.51), no gene assigned. MetaNetX MNXR95560.
- Glycerol 3-phosphate + Cis-hexadec-9-enoyl-[acyl-carrier protein] (n-C16:1) => 1-hexadec-9-enoyl-sn-glycerol 3-phosphate + Acyl carrier protein in the cytosol. Glycerol-3-phosphate acyltransferase (C16:1) (EC 2.3.1.15), encoded by k141_182_130. MetaNetX MNXR99859.
- 1-hexadec-9-enoyl-sn-glycerol 3-phosphate + Cis-hexadec-9-enoyl-[acyl-carrier protein] (n-C16:1) => Acyl carrier protein + 1,2-dihexadec-9-enoyl-sn-glycerol 3-phosphate in the cytosol. 1-hexadec-7-enoyl-sn-glycerol 3-phosphate O-acyltransferase (n-C16:1) (EC 2.3.1.51), no gene assigned. MetaNetX MNXR95564.
- Glycerol 3-phosphate + Menaquinone 7 => Dihydroxyacetone phosphate + Menaquinol 7 in the cytosol. Glycerol 3 phosphate dehydrogenase  menaquinone 7, encoded by k141_147_14. MetaNetX MNXR99879.
- 2-Acyl-sn-glycero-3-phosphoethanolamine (n-C14:1) + H2O => Sn-Glycero-3-phosphoethanolamine + H+ + Tetradecenoate (n-C14:1) in the cytosol. Lysophospholipase L2 (2-acylglycerophosphoethanolamine, n-C14:1), no gene assigned. MetaNetX MNXR101185.
- Sn-Glycero-3-phosphoethanolamine + H2O => Ethanolamine + Glycerol 3-phosphate + H+ in the cytosol. Glycerophosphodiester phosphodiesterase (Glycerophosphoethanolamine) (EC 3.1.4.2, 3.1.4.46), no gene assigned. Rhea 29319, 29320; KEGG R01470; MetaNetX MNXR100411.
- 2-Acyl-sn-glycero-3-phosphoethanolamine (n-C16:1) + H2O => Sn-Glycero-3-phosphoethanolamine + H+ + Hexadecenoate (n-C16:1) in the cytosol. Lysophospholipase L2 (2-acylglycerophosphoethanolamine, n-C16:1), no gene assigned. MetaNetX MNXR101187.
- H2O + Phosphatidylglycerophosphate (didodecanoyl, n-C12:0) => Phosphatidylglycerol (didodecanoyl, n-C12:0) + Phosphate in the periplasm. Phosphatidylglycerol phosphate phosphatase (periplasm, n-C14:0) (EC 3.1.3.27), encoded by k141_214_15. MetaNetX MNXR102560.
- 2 Phosphatidylglycerol (didodecanoyl, n-C12:0) <=> Cardiolipin (tetradodecanoyl, n-C12:0) + Glycerol in the periplasm. Cardiolipin synthase (periplasmic, n-C12:0), encoded by k141_216_26. MetaNetX MNXR96781.
- Cardiolipin (tetradodecanoyl, n-C12:0) + H2O => H+ + 1,2-didodecanoyl-sn-glycerol 3-phosphate + Phosphatidylglycerol (didodecanoyl, n-C12:0) in the periplasm. Cardiolipin hydrolase (periplasm, n-C12:0), no gene assigned. MetaNetX MNXR96774.
- H2O + 1,2-didodecanoyl-sn-glycerol 3-phosphate => 1,2-Diacyl-sn-glycerol (didodecanoyl, n-C12:0) + Phosphate in the periplasm. Phosphatidate phosphatase (periplasmic, n-C12:0), no gene assigned. MetaNetX MNXR102347.
- H2O + Phosphatidylglycerol (didodecanoyl, n-C12:0) => 2-Acyl-sn-glycero-3-phosphoglycerol (n-C12:0) + Dodecanoate (n-C12:0) + H+ in the periplasm. Phospholipase A1 (phosphatidylglycerol, n-C12:0) (periplasm), no gene assigned. MetaNetX MNXR102981.
- 2 Phosphatidylglycerol (ditetradecanoyl, n-C14:0) <=> Cardiolipin (tetratetradecanoyl, n-C14:0) + Glycerol in the periplasm. Cardiolipin synthase (periplasmic, n-C14:0), encoded by k141_216_26. MetaNetX MNXR96782.
- Cardiolipin (tetratetradecanoyl, n-C14:0) + H2O => H+ + 1,2-ditetradecanoyl-sn-glycerol 3-phosphate + Phosphatidylglycerol (ditetradecanoyl, n-C14:0) in the periplasm. Cardiolipin hydrolase (periplasm, n-C14:0), no gene assigned. MetaNetX MNXR96775.
- H2O + 1,2-ditetradecanoyl-sn-glycerol 3-phosphate => 1,2-Diacyl-sn-glycerol (ditetradecanoyl, n-C14:0) + Phosphate in the periplasm. Phosphatidate phosphatase (periplasmic, n-C14:0), no gene assigned. MetaNetX MNXR102348.
- H2O + Phosphatidylglycerol (ditetradecanoyl, n-C14:0) => 2-Acyl-sn-glycero-3-phosphoglycerol (n-C14:0) + H+ + Tetradecanoate (n-C14:0) in the periplasm. Phospholipase A1 (phosphatidylglycerol, n-C14:0) (periplasm), no gene assigned. MetaNetX MNXR102982.
- 2 Phosphatidylglycerol (ditetradec-7-enoyl, n-C14:1) <=> Cardiolipin (tetratetradec-7-enoyl, n-C14:1) + Glycerol in the periplasm. Cardiolipin synthase (periplasmic, n-C14:1), encoded by k141_216_26. MetaNetX MNXR96783.
- Cardiolipin (tetratetradec-7-enoyl, n-C14:1) + H2O => H+ + 1,2-ditetradec-7-enoyl-sn-glycerol 3-phosphate + Phosphatidylglycerol (ditetradec-7-enoyl, n-C14:1) in the periplasm. Cardiolipin hydrolase (periplasm, n-C14:1), no gene assigned. MetaNetX MNXR96776.
- H2O + 1,2-ditetradec-7-enoyl-sn-glycerol 3-phosphate => 1,2-Diacyl-sn-glycerol (ditetradec-7-enoyl, n-C14:1) + Phosphate in the periplasm. Phosphatidate phosphatase (periplasmic, n-C14:1), no gene assigned. MetaNetX MNXR102349.
- H2O + Phosphatidylglycerol (ditetradec-7-enoyl, n-C14:1) => 2-Acyl-sn-glycero-3-phosphoglycerol (n-C14:1) + H+ + Tetradecenoate (n-C14:1) in the periplasm. Phospholipase A1 (phosphatidylglycerol, n-C14:1) (periplasm), no gene assigned. MetaNetX MNXR102983.
- 2 Phosphatidylglycerol (dihexadecanoyl, n-C16:0) <=> Cardiolipin (tetrahexadecanoyl, n-C16:0) + Glycerol in the periplasm. Cardiolipin synthase (periplasmic, n-C16:0), encoded by k141_216_26. MetaNetX MNXR96784.
- Cardiolipin (tetrahexadecanoyl, n-C16:0) + H2O => H+ + 1,2-dihexadecanoyl-sn-glycerol 3-phosphate + Phosphatidylglycerol (dihexadecanoyl, n-C16:0) in the periplasm. Cardiolipin hydrolase (periplasm, n-C16:0), no gene assigned. MetaNetX MNXR96777.
- H2O + 1,2-dihexadecanoyl-sn-glycerol 3-phosphate => 1,2-Diacyl-sn-glycerol (dihexadecanoyl, n-C16:0) + Phosphate in the periplasm. Phosphatidate phosphatase (periplasmic, n-C16:0) (EC 3.1.3.4), no gene assigned. MetaNetX MNXR102350.
- H2O + Phosphatidylglycerol (dihexadecanoyl, n-C16:0) => 2-Acyl-sn-glycero-3-phosphoglycerol (n-C16:0) + H+ + Hexadecanoate (n-C16:0) in the periplasm. Phospholipase A1 (phosphatidylglycerol, n-C16:0) (periplasm), no gene assigned. MetaNetX MNXR102984.
- 2 Phosphatidylglycerol (dihexadec-9-enoyl, n-C16:1) <=> Cardiolipin (tetrahexadec-9-enoyl, n-C16:1) + Glycerol in the periplasm. Cardiolipin synthase (periplasmic, n-C16:1), encoded by k141_216_26. MetaNetX MNXR96786.
- Cardiolipin (tetrahexadec-9-enoyl, n-C16:1) + H2O => H+ + 1,2-dihexadec-9-enoyl-sn-glycerol 3-phosphate + Phosphatidylglycerol (dihexadec-9-enoyl, n-C16:1) in the periplasm. Cardiolipin hydrolase (periplasm, n-C16:1), no gene assigned. MetaNetX MNXR96778.
- H2O + 1,2-dihexadec-9-enoyl-sn-glycerol 3-phosphate => 1,2-Diacyl-sn-glycerol (dihexadec-9-enoyl, n-C16:1) + Phosphate in the periplasm. Phosphatidate phosphatase (periplasmic, n-C16:1), no gene assigned. MetaNetX MNXR102353.
- H2O + Phosphatidylglycerol (dihexadec-9-enoyl, n-C16:1) => 2-Acyl-sn-glycero-3-phosphoglycerol (n-C16:1) + H+ + Hexadecenoate (n-C16:1) in the periplasm. Phospholipase A1 (phosphatidylglycerol, n-C16:1) (periplasm), no gene assigned. MetaNetX MNXR102985.
- 2 Phosphatidylglycerol (dioctadecanoyl, n-C18:0) <=> Cardiolipin (tetraoctadecanoyl, n-C18:0) + Glycerol in the periplasm. Cardiolipin synthase (periplasmic, n-C18:0), encoded by k141_216_26. MetaNetX MNXR96787.
- Cardiolipin (tetraoctadecanoyl, n-C18:0) + H2O => H+ + 1,2-dioctadecanoyl-sn-glycerol 3-phosphate + Phosphatidylglycerol (dioctadecanoyl, n-C18:0) in the periplasm. Cardiolipin hydrolase (periplasm, n-C18:0), no gene assigned. MetaNetX MNXR96779.
- H2O + 1,2-dioctadecanoyl-sn-glycerol 3-phosphate => 1,2-Diacyl-sn-glycerol (dioctadecanoyl, n-C18:0) + Phosphate in the periplasm. Phosphatidate phosphatase (periplasmic, n-C18:0), no gene assigned. MetaNetX MNXR102354.
- H2O + Phosphatidylglycerol (dioctadecanoyl, n-C18:0) => 2-Acyl-sn-glycero-3-phosphoglycerol (n-C18:0) + H+ + Octadecanoate (n-C18:0) in the periplasm. Phospholipase A1 (phosphatidylglycerol, n-C18:0) (periplasm), no gene assigned. MetaNetX MNXR102986.
- 2 Phosphatidylglycerol (dioctadec-11-enoyl, n-C18:1) <=> Cardiolipin (tetraoctadec-11-enoyl, n-C18:1) + Glycerol in the periplasm. Cardiolipin synthase (periplasmic, n-C18:1), encoded by k141_216_26. MetaNetX MNXR96788.
- Cardiolipin (tetraoctadec-11-enoyl, n-C18:1) + H2O => H+ + 1,2-dioctadec-11-enoyl-sn-glycerol 3-phosphate + Phosphatidylglycerol (dioctadec-11-enoyl, n-C18:1) in the periplasm. Cardiolipin hydrolase (periplasm, n-C18:1), no gene assigned. MetaNetX MNXR96780.
- H2O + 1,2-dioctadec-11-enoyl-sn-glycerol 3-phosphate => 1,2-Diacyl-sn-glycerol (dioctadec-11-enoyl, n-C18:1) + Phosphate in the periplasm. Phosphatidate phosphatase (periplasmic, n-C18:1), no gene assigned. MetaNetX MNXR102356.
- H2O + Phosphatidylglycerol (dioctadec-11-enoyl, n-C18:1) => 2-Acyl-sn-glycero-3-phosphoglycerol (n-C18:1) + H+ + Vaccenic acid in the periplasm. Phospholipase A1  phosphatidylglycerol  n C181   periplasm, no gene assigned.
- H2O + Phosphatidylglycerophosphate (ditetradecanoyl, n-C14:0) => Phosphatidylglycerol (ditetradecanoyl, n-C14:0) + Phosphate in the periplasm. Phosphatidylglycerol phosphate phosphatase (periplasm, n-C14:0), encoded by k141_214_15. MetaNetX MNXR102561.
- H2O + Phosphatidylglycerophosphate (ditetradec-7-enoyl, n-C14:1) => Phosphatidylglycerol (ditetradec-7-enoyl, n-C14:1) + Phosphate in the periplasm. Phosphatidylglycerol phosphate phosphatase (periplasm, n-C14:1), encoded by k141_214_15. MetaNetX MNXR102562.
- H2O + Phosphatidylglycerophosphate (dihexadecanoyl, n-C16:0) => Phosphatidylglycerol (dihexadecanoyl, n-C16:0) + Phosphate in the periplasm. Phosphatidylglycerol phosphate phosphatase (periplasm, n-C16:0) (EC 3.1.3.27), encoded by k141_214_15. MetaNetX MNXR102563.
- H2O + Phosphatidylglycerophosphate (dihexadec-9-enoyl, n-C16:1) => Phosphatidylglycerol (dihexadec-9-enoyl, n-C16:1) + Phosphate in the periplasm. Phosphatidylglycerol phosphate phosphatase (periplasm, n-C16:1) (EC 3.1.3.27), encoded by k141_214_15. MetaNetX MNXR102565.
- H2O + Phosphatidylglycerophosphate (dioctadecanoyl, n-C18:0) => Phosphatidylglycerol (dioctadecanoyl, n-C18:0) + Phosphate in the periplasm. Phosphatidylglycerol phosphate phosphatase (periplasm, n-C18:0) (EC 3.1.3.27), encoded by k141_214_15. MetaNetX MNXR102566.
- H2O + Phosphatidylglycerophosphate (dioctadec-11-enoyl, n-C18:1) => Phosphatidylglycerol (dioctadec-11-enoyl, n-C18:1) + Phosphate in the periplasm. Phosphatidylglycerol phosphate phosphatase (periplasm, n-C18:1) (EC 3.1.3.27), encoded by k141_214_15. MetaNetX MNXR102567.
- H2O + Phosphatidylethanolamine (didodecanoyl, n-C12:0) => 2-Acyl-sn-glycero-3-phosphoethanolamine (n-C12:0) + Dodecanoate (n-C12:0) + H+ in the periplasm. Phospholipase A1 (phosphatidylethanolamine, n-C12:0) (periplasm), no gene assigned. MetaNetX MNXR102974.
- H2O + Phosphatidylethanolamine (ditetradecanoyl, n-C14:0) => 2-Acyl-sn-glycero-3-phosphoethanolamine (n-C14:0) + H+ + Tetradecanoate (n-C14:0) in the periplasm. Phospholipase A1 (phosphatidylethanolamine, n-C14:0) (periplasm), no gene assigned. MetaNetX MNXR102975.
- H2O + Phosphatidylethanolamine (ditetradec-7-enoyl, n-C14:1) => 2-Acyl-sn-glycero-3-phosphoethanolamine (n-C14:1) + H+ + Tetradecenoate (n-C14:1) in the periplasm. Phospholipase A1 (phosphatidylethanolamine, n-C14:1) (periplasm), no gene assigned. MetaNetX MNXR102976.
- H2O + Phosphatidylethanolamine (dihexadecanoyl, n-C16:0) => 2-Acyl-sn-glycero-3-phosphoethanolamine (n-C16:0) + H+ + Hexadecanoate (n-C16:0) in the periplasm. Phospholipase A1 (phosphatidylethanolamine, n-C16:0) (periplasm) (EC 3.1.1.32), no gene assigned. MetaNetX MNXR102977.
- H2O + Phosphatidylethanolamine (dihexadec-9enoyl, n-C16:1) => 2-Acyl-sn-glycero-3-phosphoethanolamine (n-C16:1) + H+ + Hexadecenoate (n-C16:1) in the periplasm. Phospholipase A1 (phosphatidylethanolamine, n-C16:1) (periplasm), no gene assigned. MetaNetX MNXR102978.
- H2O + Phosphatidylethanolamine (dioctadecanoyl, n-C18:0) => 2-Acyl-sn-glycero-3-phosphoethanolamine (n-C18:0) + H+ + Octadecanoate (n-C18:0) in the periplasm. Phospholipase A1 (phosphatidylethanolamine, n-C18:0) (periplasm) (EC 3.1.1.32), no gene assigned. MetaNetX MNXR102979.
- H2O + Phosphatidylethanolamine (dioctadec-11-enoyl, n-C18:1) => 2-Acyl-sn-glycero-3-phosphoethanolamine (n-C18:1) + H+ + Vaccenic acid in the periplasm. Phospholipase A1  phosphatidylethanolamine  n C181   periplasm, no gene assigned.
- H2O + Phosphatidylethanolamine (didodecanoyl, n-C12:0) => 1-Acyl-sn-glycero-3-phosphoethanolamine (n-C12:0) + Dodecanoate (n-C12:0) + H+ in the periplasm. Phospholipase A2 (phosphatidylethanolamine, n-C12:0) (periplasm), no gene assigned. MetaNetX MNXR102996.
- 1-Acyl-sn-glycero-3-phosphoethanolamine (n-C12:0) + H2O => Dodecanoate (n-C12:0) + Sn-Glycero-3-phosphoethanolamine + H+ in the periplasm. Lysophospholipase L1 (2-acylglycerophosphoethanolamine, n-C12:0) (periplasm), no gene assigned. MetaNetX MNXR101148.